# Purine metabolism - Acinetobacter sp. DUT-2
KEGG pathway acw00230
Organism: Acinetobacter sp. DUT-2 (Prokaryotes > Bacteria > other Gammaproteobacteria > Acinetobacter)
The steps and any description are KEGG's general ones. This genome's genes are matched to them by orthology.
Only part of this genome's gene assignments is listed here.
Class: Metabolism > Nucleotide metabolism

Guanine ribonucleotide biosynthesis, IMP => GDP,GTP (module M00050, complete in this genome)
1) IMP => Xanthosine 5'-phosphate. IMP + NAD+ + H2O <=> Xanthosine 5'-phosphate + NADH + H+ (R01130, EC 1.1.1.205). Catalysed by IMP dehydrogenase: A0J50_00745.
2) Xanthosine 5'-phosphate => GMP. ATP + Xanthosine 5'-phosphate + Ammonia <=> AMP + Diphosphate + GMP (R01230, EC 6.3.5.2). Catalysed by GMP synthase (glutamine-hydrolysing): A0J50_06610, A0J50_06760. Alternatively: ATP + Xanthosine 5'-phosphate + L-Glutamine + H2O <=> AMP + Diphosphate + GMP + L-Glutamate (R01231, EC 6.3.5.2). Catalysed by GMP synthase (glutamine-hydrolysing): A0J50_06610, A0J50_06760.
3) GMP <=> GDP. ATP + GMP <=> ADP + GDP (R00332, EC 2.7.4.8). Catalysed by guanylate kinase: A0J50_01530.
4) GDP <=> GTP. ATP + GDP <=> ADP + GTP (R00330, EC 2.7.4.6). Catalysed by nucleoside-diphosphate kinase: A0J50_14990.

Deoxyribonucleotide biosynthesis, ADP/GDP/CDP/UDP => dATP/dGTP/dCTP/dUTP (module M00053, complete in this genome)
1) ADP => dADP. dADP + Thioredoxin disulfide + H2O <=> Thioredoxin + ADP (R02017, EC 1.17.4.1). Catalysed by ribonucleoside-diphosphate reductase alpha chain: A0J50_13780; ribonucleoside-diphosphate reductase beta chain: A0J50_13785.
2) dADP <=> dATP. ATP + dADP <=> ADP + dATP (R01137, EC 2.7.4.6). Catalysed by nucleoside-diphosphate kinase: A0J50_14990.
3) New starting compound: GDP => dGDP. dGDP + Thioredoxin disulfide + H2O <=> GDP + Thioredoxin (R02019, EC 1.17.4.1). Catalysed by ribonucleoside-diphosphate reductase alpha chain: A0J50_13780; ribonucleoside-diphosphate reductase beta chain: A0J50_13785.
4) dGDP <=> dGTP. ATP + dGDP <=> ADP + dGTP (R01857, EC 2.7.4.6). Catalysed by nucleoside-diphosphate kinase: A0J50_14990.
5) New starting compound: CDP => dCDP. dCDP + Thioredoxin disulfide + H2O <=> Thioredoxin + CDP (R02024, EC 1.17.4.1). Catalysed by ribonucleoside-diphosphate reductase alpha chain: A0J50_13780; ribonucleoside-diphosphate reductase beta chain: A0J50_13785.
6) dCDP => dCTP. ATP + dCDP <=> ADP + dCTP (R02326, EC 2.7.4.6). Catalysed by nucleoside-diphosphate kinase: A0J50_14990.
7) New starting compound: UDP => dUDP. dUDP + Thioredoxin disulfide + H2O <=> Thioredoxin + UDP (R02018, EC 1.17.4.1). Catalysed by ribonucleoside-diphosphate reductase alpha chain: A0J50_13780; ribonucleoside-diphosphate reductase beta chain: A0J50_13785.
8) dUDP => dUTP. ATP + dUDP <=> ADP + dUTP (R02331, EC 2.7.4.6). Catalysed by nucleoside-diphosphate kinase: A0J50_14990.

De novo purine biosynthesis, PRPP + glutamine => IMP (module M00048, partly present)
1) 5-Phospho-alpha-D-ribose 1-diphosphate + L-Glutamine => 5-Phosphoribosylamine. 5-Phosphoribosylamine + Diphosphate + L-Glutamate <=> L-Glutamine + 5-Phospho-alpha-D-ribose 1-diphosphate + H2O (R01072, EC 2.4.2.14). Catalysed by amidophosphoribosyltransferase: A0J50_05790.
2) 5-Phosphoribosylamine => 5'-Phosphoribosylglycinamide. ATP + 5-Phosphoribosylamine + Glycine <=> ADP + Orthophosphate + 5'-Phosphoribosylglycinamide (R04144, EC 6.3.4.13). Catalysed by phosphoribosylamine---glycine ligase: A0J50_06170.
3) 5'-Phosphoribosylglycinamide => 5'-Phosphoribosyl-N-formylglycinamide. 10-Formyltetrahydrofolate + 5'-Phosphoribosylglycinamide <=> Tetrahydrofolate + 5'-Phosphoribosyl-N-formylglycinamide (R04325, EC 2.1.2.2). Catalysed by phosphoribosylglycinamide formyltransferase 1: A0J50_04340. Alternatively: Formate + ATP + 5'-Phosphoribosylglycinamide <=> ADP + Orthophosphate + 5'-Phosphoribosyl-N-formylglycinamide (R06974, EC 6.3.1.21). Catalysed by phosphoribosylglycinamide formyltransferase 2: A0J50_10065.
4) 5'-Phosphoribosyl-N-formylglycinamide => 2-(Formamido)-N1-(5'-phosphoribosyl)acetamidine. ATP + 5'-Phosphoribosyl-N-formylglycinamide + L-Glutamine + H2O <=> ADP + Orthophosphate + 2-(Formamido)-N1-(5'-phosphoribosyl)acetamidine + L-Glutamate (R04463, EC 6.3.5.3). Catalysed by phosphoribosylformylglycinamidine synthase: A0J50_04450.
5) 2-(Formamido)-N1-(5'-phosphoribosyl)acetamidine => Aminoimidazole ribotide. ATP + 2-(Formamido)-N1-(5'-phosphoribosyl)acetamidine <=> ADP + Orthophosphate + Aminoimidazole ribotide (R04208, EC 6.3.3.1). Catalysed by phosphoribosylformylglycinamidine cyclo-ligase: A0J50_04345.
6) Aminoimidazole ribotide => 5-Carboxyamino-1-(5-phospho-D-ribosyl)imidazole. ATP + Aminoimidazole ribotide + HCO3- <=> ADP + Orthophosphate + 5-Carboxyamino-1-(5-phospho-D-ribosyl)imidazole (R07404, EC 6.3.4.18). Catalysed by 5-(carboxyamino)imidazole ribonucleotide synthase: A0J50_17700.
7) 5-Carboxyamino-1-(5-phospho-D-ribosyl)imidazole <=> 1-(5-Phospho-D-ribosyl)-5-amino-4-imidazolecarboxylate (R07405, EC 5.4.99.18). Catalysed by 5-(carboxyamino)imidazole ribonucleotide mutase: A0J50_17705.
8) 1-(5-Phospho-D-ribosyl)-5-amino-4-imidazolecarboxylate <=> 1-(5'-Phosphoribosyl)-5-amino-4-(N-succinocarboxamide)-imidazole. ATP + 1-(5-Phospho-D-ribosyl)-5-amino-4-imidazolecarboxylate + L-Aspartate <=> ADP + Orthophosphate + 1-(5'-Phosphoribosyl)-5-amino-4-(N-succinocarboxamide)-imidazole (R04591, EC 6.3.2.6). Catalysed by phosphoribosylaminoimidazole-succinocarboxamide synthase: A0J50_00190.
9) 1-(5'-Phosphoribosyl)-5-amino-4-(N-succinocarboxamide)-imidazole <=> 1-(5'-Phosphoribosyl)-5-amino-4-imidazolecarboxamide. Reaction R04559.
10) 1-(5'-Phosphoribosyl)-5-amino-4-imidazolecarboxamide => 1-(5'-Phosphoribosyl)-5-formamido-4-imidazolecarboxamide. 10-Formyltetrahydrofolate + 1-(5'-Phosphoribosyl)-5-amino-4-imidazolecarboxamide <=> Tetrahydrofolate + 1-(5'-Phosphoribosyl)-5-formamido-4-imidazolecarboxamide (R04560, EC 2.1.2.3). Catalysed by phosphoribosylaminoimidazolecarboxamide formyltransferase / IMP cyclohydrolase: purH (A0J50_06175).
11) 1-(5'-Phosphoribosyl)-5-formamido-4-imidazolecarboxamide <=> IMP. IMP + H2O <=> 1-(5'-Phosphoribosyl)-5-formamido-4-imidazolecarboxamide (R01127, EC 3.5.4.10). Catalysed by phosphoribosylaminoimidazolecarboxamide formyltransferase / IMP cyclohydrolase: purH.

Purine degradation, xanthine => urea (module M00546, partly present)
1) Xanthine => Urate. Reaction R02103 or R02107.
2) Urate => 5-Hydroxyisourate. Urate + NADH + H+ + Oxygen <=> 5-Hydroxyisourate + NAD+ + H2O (R09514, EC 1.14.13.113). Catalysed by FAD-dependent urate hydroxylase: A0J50_00575, A0J50_08030, A0J50_18335.
3) 5-Hydroxyisourate => 5-Hydroxy-2-oxo-4-ureido-2,5-dihydro-1H-imidazole-5-carboxylate. 5-Hydroxyisourate + H2O <=> 5-Hydroxy-2-oxo-4-ureido-2,5-dihydro-1H-imidazole-5-carboxylate (R06601, EC 3.5.2.17). Catalysed by 5-hydroxyisourate hydrolase: A0J50_00590, A0J50_05965, A0J50_08015, A0J50_18310.
4) 5-Hydroxy-2-oxo-4-ureido-2,5-dihydro-1H-imidazole-5-carboxylate => (S)-Allantoin. 5-Hydroxy-2-oxo-4-ureido-2,5-dihydro-1H-imidazole-5-carboxylate <=> (S)-Allantoin + CO2 (R06604, EC 4.1.1.97). Catalysed by 2-oxo-4-hydroxy-4-carboxy-5-ureidoimidazoline decarboxylase: A0J50_00595, A0J50_18305.
5) (S)-Allantoin <=> Allantoate. (S)-Allantoin + H2O <=> Allantoate (R02425, EC 3.5.2.5). Catalysed by allantoinase: A0J50_00600, A0J50_18300.
6) Allantoate <=> Urea. Allantoate + H2O <=> (S)-Ureidoglycolate + Urea (R02422, EC 3.5.3.4). Catalysed by allantoicase: A0J50_00570, A0J50_18330.

Adenine ribonucleotide degradation, AMP => Urate (module M00958, partly present)
1) AMP => IMP. Reaction R00181.
2) IMP => Inosine. IMP + H2O <=> Inosine + Orthophosphate (R01126, EC 3.1.3.5). Catalysed by 5'-nucleotidase: A0J50_08775.
3) From the substrate of step 1: AMP => Adenosine. AMP + H2O <=> Adenosine + Orthophosphate (R00183, EC 3.1.3.5). Catalysed by 5'-nucleotidase: A0J50_08775.
4) Adenosine => Inosine. Adenosine + H2O <=> Inosine + Ammonia (R01560, EC 3.5.4.4). Catalysed by adenosine deaminase: A0J50_13950; purine-nucleoside/S-methyl-5'-thioadenosine phosphorylase / adenosine deaminase: A0J50_13300.
5) Inosine <=> Hypoxanthine. Inosine + Orthophosphate <=> Hypoxanthine + alpha-D-Ribose 1-phosphate (R01863, EC 2.4.2.1). Catalysed by purine-nucleoside/S-methyl-5'-thioadenosine phosphorylase / adenosine deaminase: A0J50_13300; purine/pyrimidine-nucleoside phosphorylase: A0J50_15875.
6) Hypoxanthine => Xanthine. Reaction R01768 or R01769.
7) Xanthine => Urate. Reaction R02103 or R02107.

Guanine ribonucleotide degradation, GMP => Urate (module M00959, partly present)
1) GMP => Guanosine. GMP + H2O <=> Guanosine + Orthophosphate (R01227, EC 3.1.3.5). Catalysed by 5'-nucleotidase: A0J50_08775.
2) Guanosine <=> Guanine. Guanosine + Orthophosphate <=> Guanine + alpha-D-Ribose 1-phosphate (R02147, EC 2.4.2.1). Catalysed by purine-nucleoside/S-methyl-5'-thioadenosine phosphorylase / adenosine deaminase: A0J50_13300; purine/pyrimidine-nucleoside phosphorylase: A0J50_15875.
3) Guanine => Xanthine. Guanine + H2O <=> Xanthine + Ammonia (R01676, EC 3.5.4.3). Catalysed by guanine deaminase: A0J50_10975, A0J50_17750.
4) Xanthine => Urate. Reaction R02103 or R02107.

Adenine ribonucleotide biosynthesis, IMP => ADP,ATP (module M00049, partly present)
1) IMP => N6-(1,2-Dicarboxyethyl)-AMP. Reaction R01135.
2) N6-(1,2-Dicarboxyethyl)-AMP => AMP. Reaction R01083.
3) AMP <=> ADP. ATP + AMP <=> 2 ADP (R00127, EC 2.7.4.3). Catalysed by adenylate kinase: A0J50_12320.
4) ADP <=> ATP. ATP + NDP <=> ADP + Nucleoside triphosphate (R00331, EC 2.7.4.6). Catalysed by nucleoside-diphosphate kinase: A0J50_14990.

Further reactions
  D-Ribose 5-phosphate => 5-Phospho-alpha-D-ribose 1-diphosphate. ATP + D-Ribose 5-phosphate <=> AMP + 5-Phospho-alpha-D-ribose 1-diphosphate (R01049, EC 2.7.6.1). Catalysed by ribose-phosphate pyrophosphokinase: A0J50_08340, A0J50_13360.
  Hypoxanthine => IMP. IMP + Diphosphate <=> Hypoxanthine + 5-Phospho-alpha-D-ribose 1-diphosphate (R01132, EC 2.4.2.8). Catalysed by hypoxanthine phosphoribosyltransferase: A0J50_17755.
  dAMP <=> dADP. ATP + dAMP <=> ADP + dADP (R01547, EC 2.7.4.3). Catalysed by adenylate kinase: A0J50_12320.
  dAMP <=> Deoxyadenosine. dAMP + H2O <=> Deoxyadenosine + Orthophosphate (R02088, EC 3.1.3.5). Catalysed by 5'-nucleotidase: A0J50_08775.
  Deoxyadenosine => Deoxyinosine. Deoxyadenosine + H2O <=> Deoxyinosine + Ammonia (R02556, EC 3.5.4.4). Catalysed by adenosine deaminase: A0J50_13950.
  Adenosine <=> Adenine. Adenosine + Orthophosphate <=> Adenine + alpha-D-Ribose 1-phosphate (R01561, EC 2.4.2.1). Catalysed by purine-nucleoside/S-methyl-5'-thioadenosine phosphorylase / adenosine deaminase: A0J50_13300; purine/pyrimidine-nucleoside phosphorylase: A0J50_15875.
  Xanthine => Xanthosine 5'-phosphate. Xanthosine 5'-phosphate + Diphosphate <=> Xanthine + 5-Phospho-alpha-D-ribose 1-diphosphate (R02142, EC 2.4.2.22, 2.4.2.8). Catalysed by hypoxanthine phosphoribosyltransferase: A0J50_17755; xanthine phosphoribosyltransferase: A0J50_02245.
  Xanthosine 5'-phosphate => Xanthosine. Xanthosine 5'-phosphate + H2O <=> Xanthosine + Orthophosphate (R02719, EC 3.1.3.5). Catalysed by 5'-nucleotidase: A0J50_08775.
  Xanthosine <=> Xanthine. Xanthosine + Orthophosphate <=> Xanthine + alpha-D-Ribose 1-phosphate (R02297, EC 2.4.2.1). Catalysed by purine/pyrimidine-nucleoside phosphorylase: A0J50_15875.
  (S)-Allantoin <=> (R)(-)-Allantoin (R03925, EC 5.1.99.3). Catalysed by allantoin racemase: A0J50_10215.
  (S)-Ureidoglycolate <=> Urea + Glyoxylate. (S)-Ureidoglycolate <=> Glyoxylate + Urea (R00776, EC 4.3.2.3). Catalysed by ureidoglycolate lyase: A0J50_00565, A0J50_18325.
  Urea => HCO3- + Ammonia. Urea + 2 H2O <=> HCO3- + 2 Ammonia (R13420, EC 3.5.1.5). Catalysed by urease subunit alpha: ureC (A0J50_12365); urease subunit beta: A0J50_12375; urease subunit gamma: ureA (A0J50_12380).
  P1,P4-Bis(5'-adenosyl)tetraphosphate => ADP. P1,P4-Bis(5'-adenosyl)tetraphosphate + H2O <=> 2 ADP (R00125, EC 3.6.1.41). Catalysed by bis(5'-nucleosyl)-tetraphosphatase (symmetrical): A0J50_02455.
  ATP => AMP. ATP + H2O <=> AMP + Diphosphate (R00087, EC 3.6.1.9). Catalysed by nucleoside triphosphate diphosphatase: A0J50_14370.
  ATP => 3',5'-Cyclic AMP. ATP <=> 3',5'-Cyclic AMP + Diphosphate (R00089, EC 4.6.1.1). Catalysed by adenylate cyclase: A0J50_09360.
  3',5'-Cyclic AMP => AMP. 3',5'-Cyclic AMP + H2O <=> AMP (R00191, EC 3.1.4.53). Catalysed by 3',5'-cyclic-AMP phosphodiesterase: A0J50_16255.
  Guanine => GMP. GMP + Diphosphate <=> Guanine + 5-Phospho-alpha-D-ribose 1-diphosphate (R01229, EC 2.4.2.22, 2.4.2.8). Catalysed by hypoxanthine phosphoribosyltransferase: A0J50_17755; xanthine phosphoribosyltransferase: A0J50_02245.
  dGTP => dGMP. dGTP + H2O <=> dGMP + Diphosphate (R01855, EC 3.6.1.-). Catalysed by XTP/dITP diphosphohydrolase: A0J50_15130.
  dGMP <=> Deoxyguanosine. dGMP + H2O <=> Deoxyguanosine + Orthophosphate (R01968, EC 3.1.3.5). Catalysed by 5'-nucleotidase: A0J50_08775.
  dGMP <=> dGDP. ATP + dGMP <=> ADP + dGDP (R02090, EC 2.7.4.8). Catalysed by guanylate kinase: A0J50_01530.
  dZMP => dZDP. dZMP + ATP <=> dZDP + ADP (R12852, EC 2.7.4.8). Catalysed by guanylate kinase: A0J50_01530.
  dZDP => dZTP. dZDP + ATP <=> dZTP + ADP (R12853, EC 2.7.4.6). Catalysed by nucleoside-diphosphate kinase: A0J50_14990.
  dGTP => Deoxyguanosine. dGTP + H2O <=> Deoxyguanosine + Triphosphate (R01856, EC 3.1.5.1). Catalysed by dGTPase: A0J50_04445.
  GTP => GMP. GTP + H2O <=> GMP + Diphosphate (R00426, EC 3.6.1.9). Catalysed by nucleoside triphosphate diphosphatase: A0J50_14370.
  GTP => Guanosine 3'-diphosphate 5'-triphosphate. ATP + GTP <=> AMP + Guanosine 3'-diphosphate 5'-triphosphate (R00429, EC 2.7.6.5). Catalysed by GTP pyrophosphokinase: A0J50_14380; GTP diphosphokinase / guanosine-3',5'-bis(diphosphate) 3'-diphosphatase: A0J50_01520.
  Guanosine 3'-diphosphate 5'-triphosphate <=> Guanosine 3',5'-bis(diphosphate). Guanosine 3'-diphosphate 5'-triphosphate + H2O <=> Guanosine 3',5'-bis(diphosphate) + Orthophosphate (R03409, EC 3.6.1.11, 3.6.1.40). Catalysed by exopolyphosphatase / guanosine-5'-triphosphate,3'-diphosphate pyrophosphatase: A0J50_14240.
  Guanosine 3',5'-bis(diphosphate) <=> GDP. Guanosine 3',5'-bis(diphosphate) + H2O <=> GDP + Diphosphate (R00336, EC 3.1.7.2). Catalysed by GTP diphosphokinase / guanosine-3',5'-bis(diphosphate) 3'-diphosphatase: A0J50_01520.
  GTP => 3',5'-Cyclic GMP. GTP <=> 3',5'-Cyclic GMP + Diphosphate (R00434, EC 4.6.1.1). Catalysed by adenylate cyclase: A0J50_09360.
  IDP <=> ITP. ATP + IDP <=> ADP + ITP (R00722, EC 2.7.4.6). Catalysed by nucleoside-diphosphate kinase: A0J50_14990.
  ITP => IMP. ITP + H2O <=> IMP + Diphosphate (R00720, EC 3.6.1.66). Catalysed by XTP/dITP diphosphohydrolase: A0J50_15130; nucleoside triphosphate diphosphatase: A0J50_14370.
  ADP-ribose => D-Ribose 5-phosphate. ADP-ribose + H2O <=> AMP + D-Ribose 5-phosphate (R01054, EC 3.6.1.13, 3.6.1.-). Catalysed by ADP-ribose diphosphatase: A0J50_16250.
  alpha-D-Ribose 1-phosphate <=> D-Ribose 5-phosphate (R01057, EC 5.4.2.2). Catalysed by phosphomannomutase / phosphoglucomutase: A0J50_13085.
  XTP => Xanthosine 5'-phosphate. XTP + H2O <=> Xanthosine 5'-phosphate + Diphosphate (R02720, EC 3.6.1.66). Catalysed by XTP/dITP diphosphohydrolase: A0J50_15130.
  dIDP <=> dITP. ATP + dIDP <=> ADP + dITP (R03530, EC 2.7.4.6). Catalysed by nucleoside-diphosphate kinase: A0J50_14990.
  dITP => 2'-Deoxyinosine 5'-phosphate. dITP + H2O <=> 2'-Deoxyinosine 5'-phosphate + Diphosphate (R03531, EC 3.6.1.66). Catalysed by XTP/dITP diphosphohydrolase: A0J50_15130.
  Sulfate => Adenylyl sulfate. ATP + Sulfate <=> Diphosphate + Adenylyl sulfate (R00529, EC 2.7.7.4). Catalysed by sulfate adenylyltransferase subunit 1: cysN (A0J50_12430); sulfate adenylyltransferase subunit 2: A0J50_12435.

Modules complete in this genome
  Guanine ribonucleotide biosynthesis, IMP => GDP,GTP (M00050)
  Deoxyribonucleotide biosynthesis, ADP/GDP/CDP/UDP => dATP/dGTP/dCTP/dUTP (M00053)
  PRPP biosynthesis, ribose-5P => PRPP (M00005)
